One subsystem of Lactobacillus helveticus CIRM-BIA 101 (Tjmoutinho/Lactobacillus), a genome-scale metabolic model of Lactobacillus helveticus: 9 reactions and 8 genes.
The model file names no subsystems; reactions are grouped by the subsystem or pathway that their identifiers have in BiGG, VMH, KEGG or MetaCyc, so a group may be only a fragment of its pathway.

- ATP + Mevalonic acid ⇌ ADP + H+ + 5-phosphomevalonate in the cytosol. ATP:(R)-mevalonate 5-phosphotransferase (EC 2.7.1.36), encoded by 1226336_._3_._peg_._29 or 1226336_._3_._peg_._1271.
- ATP + H+ + 5-phosphomevalonate ⇌ ADP + 5-diphosphomevalonate in the cytosol. ATP:(R)-5-phosphomevalonate phosphotransferase (EC 2.7.4.2), encoded by 1226336_._3_._peg_._31.
- ATP + 5-diphosphomevalonate → ADP + Phosphate + CO2 + Isopentenyldiphosphate in the cytosol. ATP:(R)-5-diphosphomevalonate carboxy-lyase (adding ATP; isopentenyl-diphosphate-forming) (EC 4.1.1.33), encoded by 1226336_._3_._peg_._30.
- Isopentenyldiphosphate ⇌ DMAPP in the cytosol. Isopentenyl-diphosphate delta3-delta2-isomerase (EC 5.3.3.2), encoded by 1226336_._3_._peg_._32.
- Isopentenyldiphosphate + DMAPP → PPi + H+ + Geranyldiphosphate in the cytosol. Dimethylallyl-diphosphate:isopentenyl-diphosphate (EC 2.5.1.1), encoded by 1226336_._3_._peg_._1435.
- Isopentenyldiphosphate + Geranyldiphosphate → PPi + H+ + Farnesyldiphosphate in the cytosol. Geranyl-diphosphate:isopentenyl-diphosphate geranyltrans-transferase (EC 2.5.1.10), encoded by 1226336_._3_._peg_._1435 or 1226336_._3_._peg_._1435.
- 8 Isopentenyldiphosphate + Farnesyldiphosphate ⇌ 8 PPi + 8 H+ + Bactoprenyl diphosphate in the cytosol. Undecaprenyl diphosphate synthase (EC 2.5.1.31), encoded by 1226336_._3_._peg_._1538.
- 3 Isopentenyldiphosphate + Farnesyldiphosphate → 3 PPi + 3 H+ + all-trans-Hexaprenyl diphosphate in the cytosol. (2E,6E)-farnesyl-diphosphate:isopentenyl-diphosphate farnesyltranstransferase (adding 3 isopentenyl units) (EC 2.5.1.83), no gene assigned.
- 2 NAD + CoA + Mevalonic acid ⇌ 2 NADH + 2 H+ + HMG-CoA in the cytosol. (R)-Mevalonate:NAD+ oxidoreductase (CoA-acetylating) (EC 1.1.1.88), encoded by 1226336_._3_._peg_._300.

Subsystem: Terpenoid backbone biosynthesis